One subsystem of AGORA2 Salmonella enterica subsp enterica serovar Agona str 67 H 09, a genome-scale metabolic model of Salmonella enterica subsp enterica serovar Agona str 67 H 09, version 2.01: 13 reactions and 12 genes.

1. ATP:Pantothenate 4-Phosphotransferase, EC 2.7.1.33
   ATP + pantetheine <-> ADP + H+ + Pantetheine 4-phosphate  (cytosol)
   Genes: 1265667.3.3879_7.peg

2. Phosphopantetheine Adenylyltransferase (Ec 2.7.7.3)
   ATP + H+ + Pantetheine 4-phosphate -> Dephospho-CoA + Diphosphate  (cytosol)
   Genes: 1265667.3.1494_15.peg

3. Dephospho Coenzyme A Kinase, EC 2.7.1.24
   ATP + Dephospho-CoA -> ADP + CoA + H+  (cytosol)
   Genes: 1265667.3.1201_12.peg

4. 2 dehydropantoate formaldehyde lyase 3 methyl 2 oxobutanoate forming
   2-Dehydropantoate <-> 3-methyl-2-oxobutanoate + formaldehyde  (cytosol)
   Genes: SA67_RS28665

5. 3-methyl-2-oxobutanoate hydroxymethyltransferase, EC 2.1.2.11
   3-methyl-2-oxobutanoate + H2O + 5,10-Methylenetetrahydrofolate -> 2-Dehydropantoate + 5,6,7,8-Tetrahydrofolate  (cytosol)
   Genes: 1265667.3.4381.peg

6. 2-dehydropantoate 2-reductase, EC 1.1.1.169
   2-Dehydropantoate + H+ + NADPH -> NADP+ + (R)-Pantoate  (cytosol)
   Genes: 1265667.3.2059.peg or 1265667.3.437.peg

7. pantothenate synthase, EC 6.3.2.1
   beta-alanine + ATP + (R)-Pantoate -> AMP + H+ + (R)-Pantothenate + Diphosphate  (cytosol)
   Genes: 1265667.3.4382.peg

8. Pantothenate Kinase, EC 2.7.1.33
   ATP + (R)-Pantothenate -> D-4-Phosphopantothenate + ADP + H+  (cytosol)
   Genes: 1265667.3.3879_7.peg

9. Phosphopantothenate-Cysteine Ligase, EC 6.3.2.-, 6.3.2.5
   D-4-Phosphopantothenate + ATP + L-cysteine -> N-((R)-4-Phosphopantothenoyl)-L-cysteine + AMP + H+ + Diphosphate  (cytosol)
   Genes: SA67_RS13770

10. Phosphopantothenoylcysteine Decarboxylase, EC 4.1.1.36
   N-((R)-4-Phosphopantothenoyl)-L-cysteine + H+ -> CO2 + Pantetheine 4-phosphate  (cytosol)
   Genes: 1265667.3.1489.peg

11. (R)-4-Phosphopantothenate:L-Cysteine Ligase Ec:6.3.2.5
   D-4-Phosphopantothenate + CTP + L-cysteine -> N-((R)-4-Phosphopantothenoyl)-L-cysteine + CMP + H+ + Diphosphate  (cytosol)
   Genes: 1265667.3.1489.peg

12. acyl-carrier protein synthase, EC 2.7.8.7
   apoprotein + CoA -> acyl carrier protein + H+ + adenosine 3,5-bismonophosphate(4-)  (cytosol)
   Genes: SA67_RS16405

13. [acyl-carrier-protein] phosphodiesterase, EC 3.1.4.14
   acyl carrier protein + H2O -> apoprotein + H+ + Pantetheine 4-phosphate  (cytosol)
   Genes: SA67_RS08940

Genes: SA67_RS28665, SA67_RS16405, SA67_RS08940, 1265667.3.1201_12.peg, 1265667.3.2059.peg, 1265667.3.437.peg, 1265667.3.4381.peg, 1265667.3.4382.peg, 1265667.3.3879_7.peg, 1265667.3.1489.peg, SA67_RS13770, 1265667.3.1494_15.peg

Subsystem: CoA synthesis